Cardiolipin Biosynthesis CL(i-16:0/17:0/i-18:0/a-25:0) (PW239711)

Organism: Homo sapiens
Category: Metabolic

Reactions among these elements
1. Dihydroxyacetone phosphate + NADH => Glycerol 3-phosphate + NAD; catalyst: Glycerol-3-phosphate dehydrogenase [NAD(+)], cytoplasmic (GPD1)

Proteins
Glycerol-3-phosphate dehydrogenase [NAD(+)], cytoplasmic (GPD1, P21695); 1-Acyl-sn-glycerol-3-phosphate acyltransferase epsilon (AGPAT5, Q9NUQ2); Phosphatidate cytidylyltransferase 2 (CDS2, O95674); CDP-diacylglycerol--glycerol-3-phosphate 3-phosphatidyltransferase, mitochondrial (PGS1, Q32NB8); Phosphatidylglycerophosphatase and protein-tyrosine phosphatase 1 (PTPMT1, Q8WUK0); Cardiolipin synthase (CRLS1, Q9UJA2); Glycerol-3-phosphate acyltransferase

Genes in the diagram
GPAM

Metabolites
CDP-DG(i-18:0/a-25:0); Coenzyme A; Cytidine monophosphate; Cytidine triphosphate; Dihydroxyacetone phosphate; Glycerol 3-phosphate; Heptadecanoyl-CoA; Hydrogen Ion; Isohexadecanoyl-CoA; NAD; NADH; PG(16:0/16:0); Phosphate; Pyrophosphate; Water

Description
Cardiolipin (CL) is an important component of the inner mitochondrial membrane where it constitutes about 20% of the total lipid composition. It is essential for the optimal function of numerous enzymes that are involved in mitochondrial energy metabolism (Wikipedia). Cardiolipin biosynthesis occurs mainly in the mitochondria, but there also exists an alternative synthesis route for CDP-diacylglycerol that takes place in the endoplasmic reticulum. This second route may supplement this pathway. All membrane-localized enzymes are coloured dark green in the image. First, dihydroxyacetone phosphate (or glycerone phosphate) from glycolysis is used by the cytosolic enzyme glycerol-3-phosphate dehydrogenase [NAD(+)] to synthesize sn-glycerol 3-phosphate. Second, the mitochondrial outer membrane enzyme glycerol-3-phosphate acyltransferase esterifies an acyl-group to the sn-1 position of sn-glycerol 3-phosphate to form 1-acyl-sn-glycerol 3-phosphate (lysophosphatidic acid or LPA). Third, the enzyme 1-acyl-sn-glycerol-3-phosphate acyltransferase converts LPA into phosphatidic acid (PA or 1,2-diacyl-sn-glycerol 3-phosphate) by esterifying an acyl-group to the sn-2 position of the glycerol backbone. PA is then transferred to the inner mitochondrial membrane to continue cardiolipin synthesis. Fourth, magnesium-dependent phosphatidate cytidylyltransferase catalyzes the conversion of PA into CDP-diacylglycerol. Fifth, CDP-diacylglycerol--glycerol-3-phosphate 3-phosphatidyltransferase synthesizes phosphatidylglycerophosphate (PGP). Sixth, phosphatidylglycerophosphatase and protein-tyrosine phosphatase dephosphorylates PGP to form phosphatidylglycerol (PG). Last, cardiolipin synthase catalyzes the synthesis of cardiolipin by transferring a phosphatidyl group from a second CDP-diacylglycerol to PG. It requires a divalent metal cation cofactor.

References
PMID 16678169, PMID 21173190, PMID 22409430, PMID 16460752